Mycoplasma pulmonis UAB CTIP SEED model (ModelSEED/ProjectNotebooks): Reactions with no subsystem (part 2 of 2)
Organism: Mycoplasmopsis pulmonis UAB CTIP
285 reactions and 175 genes.

154. aminopeptidase
   H2O + ala-L-glu-L ⇌ L-Glutamate + L-Alanine  (cytosol)
   Genes: peg.488 or peg.566 or peg.726

155. L-Glutamine:D-fructose-6-phosphate aminotransferase (hexose, EC 2.6.1.16
   L-Glutamine + D-fructose-6-phosphate ⇌ L-Glutamate + D-Glucosamine phosphate  (cytosol)
   Genes: GAP FILLING

156. aminopeptidase, EC 3.4.11.2
   H2O + ala-L-asp-L ⇌ L-Alanine + L-Aspartate  (cytosol)
   Genes: peg.488 or peg.566 or peg.726

157. aminopeptidase, EC 3.4.11.2
   H2O + Ala-His ⇌ L-Alanine + L-Histidine  (cytosol)
   Genes: peg.488 or peg.566 or peg.726

158. Sodium-alaninie symporter
   L-Alanine [extracellular] + Na+ [extracellular] ⇌ L-Alanine [cytosol] + Na+ [cytosol]
   Genes: GAP FILLING

159. aminopeptidase, EC 3.4.11.2
   H2O + gly-asp-L ⇌ Glycine + L-Aspartate  (cytosol)
   Genes: peg.488 or peg.566 or peg.726

160. membrane alanyl aminopeptidase, EC 3.4.11.2
   H2O + Cys-Gly ⇌ Glycine + L-Cysteine  (cytosol)
   Genes: peg.488 or peg.566 or peg.726

161. Gly-Try aminopeptidase, EC 3.4.11.2
   H2O + Gly-Tyr ⇌ Glycine + L-Tyrosine  (cytosol)
   Genes: peg.488 or peg.566 or peg.726

162. aminopeptidase, EC 3.4.13.18
   H2O + Gly-Gln ⇌ Glycine + L-Glutamine  (cytosol)
   Genes: peg.488 or peg.566 or peg.726

163. Gly-Leu aminopeptidase, EC 3.4.11.2
   H2O + Gly-Leu ⇌ Glycine + L-Leucine  (cytosol)
   Genes: peg.488 or peg.566 or peg.726

164. Gly-Phe aminopeptidase, EC 3.4.11.2
   H2O + Gly-Phe ⇌ Glycine + L-Phenylalanine  (cytosol)
   Genes: peg.488 or peg.566 or peg.726

165. aminopeptidase, EC 3.4.11.2
   H2O + gly-asn-L ⇌ Glycine + L-Asparagine  (cytosol)
   Genes: peg.488 or peg.566 or peg.726

166. aminopeptidase, EC 3.4.11.2
   H2O + Gly-Met ⇌ Glycine + L-Methionine  (cytosol)
   Genes: peg.488 or peg.566 or peg.726

167. Gly-Cys aminopeptidase, EC 3.4.11.2
   H2O + Gly-Cys ⇌ Glycine + L-Cysteine  (cytosol)
   Genes: peg.488 or peg.566 or peg.726

168. glycine:lipoylprotein oxidoreductase (decarboxylating and, EC 1.4.4.2
   Glycine + H+ + Lipoylprotein → CO2 + S-Aminomethyldihydrolipoylprotein  (cytosol)
   Genes: GAP FILLING

169. S-aminomethyldihydrolipoylprotein:(6S)-tetrahydrofolate, EC 2.1.2.10
   Tetrahydrofolate + S-Aminomethyldihydrolipoylprotein → NH3 + 5-10-Methylenetetrahydrofolate + Dihydrolipolprotein  (cytosol)
   Genes: peg.441

170. 5-methyltetrahydrofolate:NAD+ oxidoreductase, EC 1.5.1.20
   NAD + 5-Methyltetrahydrofolate ⇌ NADH + H+ + 5-10-Methylenetetrahydrofolate  (cytosol)
   Genes: GAP FILLING

171. thiazole phosphate synthesis
   ATP + L-Tyrosine + L-Cysteine + 1-deoxy-D-xylulose5-phosphate → H2O + CO2 + PPi + AMP + L-Alanine + 4-Methyl-5--2-phosphoethyl-thiazole + 4-Hydroxy-benzylalcohol  (cytosol)
   Genes: peg.172 and peg.173 and peg.718

172. (R)-4'-Phosphopantothenate:L-cysteine ligase, EC 6.3.2.5
   ATP + L-Cysteine + 4-phosphopantothenate → PPi + AMP + (R)-4'-Phosphopantothenoyl-L-cysteine  (cytosol)
   Genes: GAP FILLING

173. N-[(R)-4'-Phosphopantothenoyl]-L-cysteine carboxy-lyase, EC 4.1.1.36
   H+ + (R)-4'-Phosphopantothenoyl-L-cysteine → CO2 + Phosphopantetheine  (cytosol)
   Genes: GAP FILLING

174. L-methionine:oxidized-thioredoxin S-oxidoreductase, EC 1.8.4.13
   H2O + L-Methionine + trdox ⇌ L-Methionine S-oxide + trdrd  (cytosol)
   Genes: peg.778

175. 2'-Deoxyuridine 5'-diphosphate:oxidized-thioredoxin, EC 1.17.4.1
   UDP + trdrd → H2O + dUDP + trdox  (cytosol)
   Genes: peg.539 and peg.540 and peg.541

176. hydrogen peroxide reductase (thioredoxin), EC 1.11.1.-
   H2O2 + trdrd → 2 H2O + trdox  (cytosol)
   Genes: peg.184 and peg.707

177. Ribonucleotide reductase: ADP, EC 1.17.4.1
   ADP + trdrd → H2O + dADP + trdox  (cytosol)
   Genes: peg.539 and peg.540 and peg.541

178. guanylate kinase (GMP:dATP), EC 2.7.4.8
   dATP + GMP ⇌ GDP + dADP  (cytosol)
   Genes: peg.687

179. Ribonucleotide reductase: GDP, EC 1.17.4.1
   GDP + trdrd → H2O + dGDP + trdox  (cytosol)
   Genes: peg.539 and peg.540 and peg.541

180. 2'-Deoxycytidine diphosphate:oxidized-thioredoxin 2'-oxidoreductase, EC 1.17.4.1
   CDP + trdrd → H2O + dCDP + trdox  (cytosol)
   Genes: peg.539 and peg.540 and peg.541

181. ATP:nucleoside-diphosphate phosphatransferase, EC 2.7.4.6
   ATP + dCDP ⇌ ADP + dCTP  (cytosol)
   Genes: GAP FILLING

182. DNA synthesis
   0.884 dATP + 0.6692 dGTP + 0.6684 dCTP + 0.8807 TTP ⇌ 3.1023 PPi + DNA  (cytosol)
   Genes: (peg.1 and peg.115 and peg.116 and peg.147 and peg.2 and peg.372 and peg.373 and peg.389 and peg.453 and peg.462 and peg.471 and peg.515 and peg.610 and peg.675 and peg.698 and peg.714 and peg.739) or (peg.1 and peg.115 and peg.116 and peg.147 and peg.2 and peg.372 and peg.373 and peg.389 and peg.453 and peg.462 and peg.471 and peg.515 and peg.610 and peg.675 and peg.714 and peg.739 and peg.768) or (peg.1 and peg.115 and peg.116 and peg.147 and peg.2 and peg.372 and peg.373 and peg.389 and peg.453 and peg.462 and peg.471 and peg.515 and peg.610 and peg.698 and peg.714 and peg.719 and peg.739) or (peg.1 and peg.115 and peg.116 and peg.147 and peg.2 and peg.372 and peg.373 and peg.389 and peg.453 and peg.462 and peg.471 and peg.515 and peg.610 and peg.714 and peg.719 and peg.739 and peg.768) or (peg.1 and peg.115 and peg.116 and peg.147 and peg.2 and peg.372 and peg.373 and peg.401 and peg.453 and peg.462 and peg.471 and peg.515 and peg.610 and peg.675 and peg.698 and peg.714 and peg.739) or (peg.1 and peg.115 and peg.116 and peg.147 and peg.2 and peg.372 and peg.373 and peg.401 and peg.453 and peg.462 and peg.471 and peg.515 and peg.610 and peg.675 and peg.714 and peg.739 and peg.768) or (peg.1 and peg.115 and peg.116 and peg.147 and peg.2 and peg.372 and peg.373 and peg.401 and peg.453 and peg.462 and peg.471 and peg.515 and peg.610 and peg.698 and peg.714 and peg.719 and peg.739) or (peg.1 and peg.115 and peg.116 and peg.147 and peg.2 and peg.372 and peg.373 and peg.401 and peg.453 and peg.462 and peg.471 and peg.515 and peg.610 and peg.714 and peg.719 and peg.739 and peg.768)

183. rxn05144
   L-Glutamine + Glyceraldehyde3-phosphate + D-Ribulose5-phosphate → 3 H2O + Phosphate + Pyridoxal phosphate + L-Glutamate + 2 H+  (cytosol)
   Genes: GAP FILLING

184. L-aspartate oxidase, EC 1.4.3.16
   O2 + L-Aspartate → H2O2 + H+ + Iminoaspartate  (cytosol)
   Genes: GAP FILLING

185. quinolinate synthase, EC 2.5.1.72
   Glycerone-phosphate + Iminoaspartate → 2 H2O + Phosphate + H+ + Quinolinate  (cytosol)
   Genes: GAP FILLING

186. Nicotinate-nucleotide:pyrophosphate phosphoribosyltransferase, EC 2.4.2.19
   2 H+ + PRPP + Quinolinate → CO2 + PPi + Nicotinate ribonucleotide  (cytosol)
   Genes: GAP FILLING

187. Nicotinate D-ribonucleotide phosphohydrolase, EC 3.1.3.5
   H2O + Nicotinate ribonucleotide → Phosphate + H+ + Nicotinate D-ribonucleoside  (cytosol)
   Genes: peg.55

188. Nicotinate D-ribonucleoside:orthophosphate ribosyltransferase, EC 2.4.2.1
   Phosphate + Nicotinate D-ribonucleoside ⇌ Niacin + Ribose 1-phosphate  (cytosol)
   Genes: peg.645

189. N-Ribosylnicotinamide:orthophosphate ribosyltransferase, EC 2.4.2.1
   Phosphate + N-Ribosylnicotinamide ⇌ Nicotinamide + Ribose 1-phosphate  (cytosol)
   Genes: peg.645

190. Dipeptide transport via ABC system (met-ala), EC 3.A.1.5.-
   H2O [cytosol] + ATP [cytosol] + met-L-ala-L [extracellular] → ADP [cytosol] + Phosphate [cytosol] + H+ [cytosol] + met-L-ala-L [cytosol]
   Genes: (peg.410 and peg.411 and peg.412) or peg.620

191. XMP:pyrophosphate phosphoribosyltransferase, EC 2.4.2.8
   PRPP + XAN → PPi + XMP  (cytosol)
   Genes: peg.551

192. IMP:NAD+ oxidoreductase, EC 1.1.1.205
   H2O + NAD + IMP ⇌ NADH + H+ + XMP  (cytosol)
   Genes: GAP FILLING

193. Xanthosine-5'-phosphate:ammonia ligase (AMP-forming), EC 6.3.4.1
   ATP + NH3 + XMP ⇌ PPi + AMP + H+ + GMP  (cytosol)
   Genes: GAP FILLING

194. Dipeptide transport via ABC system (gly-asp), EC 3.6.3.23
   H2O [cytosol] + ATP [cytosol] + gly-asp-L [extracellular] → ADP [cytosol] + Phosphate [cytosol] + H+ [cytosol] + gly-asp-L [cytosol]
   Genes: (peg.410 and peg.411 and peg.412) or peg.620

195. D-Fructose 1-phosphate D-glyceraldehyde-3-phosphate-lyase, EC 4.1.2.13
   D-fructose-1-phosphate ⇌ Glycerone-phosphate + D-Glyceraldehyde  (cytosol)
   Genes: peg.110

196. Dipeptide transport via ABC system (ala-asp), EC 3.6.3.23, 3.A.1.5.-
   H2O [cytosol] + ATP [cytosol] + ala-L-asp-L [extracellular] → ADP [cytosol] + Phosphate [cytosol] + H+ [cytosol] + ala-L-asp-L [cytosol]
   Genes: (peg.410 and peg.411 and peg.412) or peg.620

197. Dipeptide transport via ABC system (gly-met), EC 3.6.3.23, 3.A.1.5.-
   H2O [cytosol] + ATP [cytosol] + Gly-Met [extracellular] → ADP [cytosol] + Phosphate [cytosol] + H+ [cytosol] + Gly-Met [cytosol]
   Genes: (peg.410 and peg.411 and peg.412) or peg.620

198. Dipeptide transport via ABC system (ala-glu), EC 3.A.1.5.-
   H2O [cytosol] + ATP [cytosol] + ala-L-glu-L [extracellular] → ADP [cytosol] + Phosphate [cytosol] + H+ [cytosol] + ala-L-glu-L [cytosol]
   Genes: (peg.410 and peg.411 and peg.412) or peg.620

199. Dipeptide transport via ABC system (gly-gln), EC 3.6.3.23, 3.A.1.5.-
   H2O [cytosol] + ATP [cytosol] + Gly-Gln [extracellular] → ADP [cytosol] + Phosphate [cytosol] + H+ [cytosol] + Gly-Gln [cytosol]
   Genes: (peg.410 and peg.411 and peg.412) or peg.620

200. Dipeptide transport via ABC system (ala-leu), EC 3.6.3.23, 3.A.1.5.-
   H2O [cytosol] + ATP [cytosol] + Ala-Leu [extracellular] → ADP [cytosol] + Phosphate [cytosol] + H+ [cytosol] + Ala-Leu [cytosol]
   Genes: (peg.410 and peg.411 and peg.412) or peg.620

201. Dipeptide transport via ABC system (gly-pro-L), EC 3.A.1.5.-
   H2O [cytosol] + ATP [cytosol] + gly-pro-L [extracellular] → ADP [cytosol] + Phosphate [cytosol] + H+ [cytosol] + gly-pro-L [cytosol]
   Genes: (peg.410 and peg.411 and peg.412) or peg.620

202. aminopeptidase, EC 3.4.11.2
   H2O + gly-pro-L → Glycine + H+ + L-Proline  (cytosol)
   Genes: peg.488 or peg.566 or peg.726

203. Deoxyribose transport via ABC system, EC 3.6.3.17
   H2O [cytosol] + ATP [cytosol] + Thyminose [extracellular] → ADP [cytosol] + Phosphate [cytosol] + H+ [cytosol] + Thyminose [cytosol]
   Genes: peg.600

204. Gly-Try ABC transporters, EC 3.A.1.5.-
   H2O [cytosol] + ATP [cytosol] + Gly-Tyr [extracellular] → ADP [cytosol] + Phosphate [cytosol] + Gly-Tyr [cytosol]
   Genes: (peg.410 and peg.411 and peg.412) or peg.620

205. Gly-Cys ABC transporters, EC 3.A.1.5.-
   H2O [cytosol] + ATP [cytosol] + Gly-Cys [extracellular] → ADP [cytosol] + Phosphate [cytosol] + Gly-Cys [cytosol]
   Genes: (peg.410 and peg.411 and peg.412) or peg.620

206. Dipeptide transport via ABC system (gly-asn), EC 3.A.1.5.-
   H2O [cytosol] + ATP [cytosol] + gly-asn-L [extracellular] → ADP [cytosol] + Phosphate [cytosol] + H+ [cytosol] + gly-asn-L [cytosol]
   Genes: (peg.410 and peg.411 and peg.412) or peg.620

207. Pyrophosphate phosphohydrolase, EC 3.6.1.1
   H2O + PPi → 2 Phosphate + 2 H+  (cytosol)
   Genes: peg.470

208. potassium transport out via proton antiport, EC 2.A.37.-.-
   H+ [extracellular] + K+ [cytosol] ⇌ H+ [cytosol] + K+ [extracellular]
   Genes: peg.137 or peg.144

209. chromate transport out via proton antiport, EC 2.A.51.-.-
   H+ [extracellular] + chromate [cytosol] ⇌ H+ [cytosol] + chromate [extracellular]
   Genes: peg.727 and peg.728

210. ATP:lipoate adenylyltransferase, EC 2.7.7.63
   ATP + H+ + Lipoate ⇌ PPi + Lipoyl-AMP  (cytosol)
   Genes: peg.32 or peg.443

211. Maltotriose transport via ABC system, EC 3.6.3.18
   H2O [cytosol] + ATP [cytosol] + Amylotriose [extracellular] → ADP [cytosol] + Phosphate [cytosol] + H+ [cytosol] + Amylotriose [cytosol]
   Genes: peg.639 and peg.640 and peg.641

212. maltohexaose transport via ABC system
   H2O [cytosol] + ATP [cytosol] + Maltohexaose [extracellular] → ADP [cytosol] + Phosphate [cytosol] + H+ [cytosol] + Maltohexaose [cytosol]
   Genes: peg.639 and peg.640 and peg.641

213. Dipeptide transport via ABC system (ala-gly), EC 3.6.3.23, 3.A.1.5.-
   H2O [cytosol] + ATP [cytosol] + L-alanylglycine [extracellular] → ADP [cytosol] + Phosphate [cytosol] + H+ [cytosol] + L-alanylglycine [cytosol]
   Genes: (peg.410 and peg.411 and peg.412) or peg.620

214. ATP synthase (four protons for one ATP), EC 3.6.3.14
   ADP [cytosol] + Phosphate [cytosol] + 4 H+ [extracellular] ⇌ H2O [cytosol] + ATP [cytosol] + 3 H+ [cytosol]
   Genes: peg.699 and peg.700

215. Dipeptide transport via ABC system (ala-his), EC 3.6.3.23, 3.A.1.5.-
   H2O [cytosol] + ATP [cytosol] + Ala-His [extracellular] → ADP [cytosol] + Phosphate [cytosol] + H+ [cytosol] + Ala-His [cytosol]
   Genes: (peg.410 and peg.411 and peg.412) or peg.620

216. ATP:Sedoheptulose 7-phosphate 1-phosphotransferase, EC 2.7.1.11
   ATP + Sedoheptulose7-phosphate ⇌ ADP + Sedoheptulose 1,7-bisphosphate  (cytosol)
   Genes: peg.601

217. Dipeptide transport via ABC system (cgly), EC 3.6.3.23, 3.A.1.5.-
   H2O [cytosol] + ATP [cytosol] + Cys-Gly [extracellular] → ADP [cytosol] + Phosphate [cytosol] + H+ [cytosol] + Cys-Gly [cytosol]
   Genes: (peg.410 and peg.411 and peg.412) or peg.620

218. Maltose-ABC transport, EC 3.6.3.18, 3.6.3.19, 3.A.1.1.-
   H2O [cytosol] + ATP [cytosol] + Maltose [extracellular] → ADP [cytosol] + Phosphate [cytosol] + H+ [cytosol] + Maltose [cytosol]
   Genes: (peg.100 and peg.101 and peg.98 and peg.99) or peg.26 or (peg.639 and peg.640 and peg.641)

219. Gly-Phe ABC transporters, EC 3.A.1.5.-
   H2O [cytosol] + ATP [cytosol] + Gly-Phe [extracellular] → ADP [cytosol] + Phosphate [cytosol] + Gly-Phe [cytosol]
   Genes: (peg.410 and peg.411 and peg.412) or peg.620

220. Dipeptide transport via ABC system (gly-glu)
   H2O [cytosol] + ATP [cytosol] + gly-glu-L [extracellular] → ADP [cytosol] + Phosphate [cytosol] + H+ [cytosol] + gly-glu-L [cytosol]
   Genes: (peg.410 and peg.411 and peg.412) or peg.620

221. Spermidine-ABC transport, EC 3.6.3.31
   H2O [cytosol] + ATP [cytosol] + Spermidine [extracellular] → ADP [cytosol] + Phosphate [cytosol] + H+ [cytosol] + Spermidine [cytosol]
   Genes: peg.423 and peg.424 and peg.425

222. Dipeptide transport via ABC system (ala-gln), EC 3.6.3.23, 3.A.1.5.-
   H2O [cytosol] + ATP [cytosol] + Ala-Gln [extracellular] → ADP [cytosol] + Phosphate [cytosol] + H+ [cytosol] + Ala-Gln [cytosol]
   Genes: (peg.410 and peg.411 and peg.412) or peg.620

223. N-Acetyl-D-glucosamine transport via PEP:Pyr PTS
   Phosphoenolpyruvate [cytosol] + N-Acetyl-D-glucosamine [extracellular] ⇌ Pyruvate [cytosol] + N-Acetyl-D-glucosamine 6-phosphate [cytosol]
   Genes: peg.361 or peg.364

224. Gly-Leu ABC transporters, EC 3.A.1.5.-
   H2O [cytosol] + ATP [cytosol] + Gly-Leu [extracellular] → ADP [cytosol] + Phosphate [cytosol] + Gly-Leu [cytosol]
   Genes: (peg.410 and peg.411 and peg.412) or peg.620

225. ATP phosphohydrolase (protein-secreting), EC 3.6.1.3
   H2O + ATP → ADP + Phosphate + H+  (cytosol)
   Genes: none (spontaneous)

226. 2-Oxo-4-methyl-3-carboxypentanoate decarboxylation
   H+ + 2-isopropyl-3-oxosuccinate → CO2 + 4MOP  (cytosol)
   Genes: none (spontaneous)

227. rxn04132
   H2O + 5-Hydroxyisourate → CO2 + (R)-Allantoin  (cytosol)
   Genes: none (spontaneous)

228. rxn04133
   H2O + 5-Hydroxyisourate → CO2 + (S)(+)-Allantoin_C4H6N4O3  (cytosol)
   Genes: none (spontaneous)

229. H2Ot5
   H2O [cytosol] → H2O [extracellular]
   Genes: none (spontaneous)

230. CO2 transport via diffusion
   CO2 [extracellular] ⇌ CO2 [cytosol]
   Genes: none (spontaneous)

231. O2 transport via diffusion
   O2 [extracellular] ⇌ O2 [cytosol]
   Genes: none (spontaneous)

232. L-glutamate 5-semialdehyde dehydratase (spontaneous)
   L-Glutamate5-semialdehyde → H2O + H+ + 1-Pyrroline-5-carboxylate  (cytosol)
   Genes: none (spontaneous)

233. rxn05116
   H+ + 2-Amino-3-oxo-4-phosphonooxybutyrate → CO2 + 3-Amino-2-oxopropyl phosphate  (cytosol)
   Genes: none (spontaneous)

234. rxn03012, EC 3.5.99.-
   L-2-Amino-6-oxopimelate → H2O + H+ + tetrahydrodipicolinate  (cytosol)
   Genes: none (spontaneous)

235. carbamate hydro-lyase, EC 4.2.1.104
   2 H+ + Carbamate ⇌ CO2 + NH3  (cytosol)
   Genes: none (spontaneous)

236. rxn00574
   2 H+ + Nitrate → H2O + Nitrite  (cytosol)
   Genes: none (spontaneous)

237. L-2-amino-3-oxobutanoate decarboxylation (spontaneous)
   H+ + L-2-Amino-acetoacetate → CO2 + Aminoacetone  (cytosol)
   Genes: none (spontaneous)

238. rxn04457
   H+ + 5-Hydroxy-2-oxo-4-ureido-2,5-dihydro-1H-imidazole-5-carboxylate → CO2 + (R)-Allantoin  (cytosol)
   Genes: none (spontaneous)

239. rxn04456, EC 4.1.1.-
   H+ + 5-Hydroxy-2-oxo-4-ureido-2,5-dihydro-1H-imidazole-5-carboxylate → CO2 + (S)(+)-Allantoin_C4H6N4O3  (cytosol)
   Genes: none (spontaneous)

240. 2-Aminoadipate 6-semialdehyde, EC 1.4.1.18
   2-Aminoadipate 6-semialdehyde → H2O + H+ + delta1-Piperideine-6-L-carboxylate  (cytosol)
   Genes: none (spontaneous)

241. 6-Amino-2-oxohexanoate cyclation
   2-Oxo-6-aminocaproate → H2O + H+ + delta1-Piperideine-2-carboxylate  (cytosol)
   Genes: none (spontaneous)

242. Urea transport via facilitate diffusion
   Urea [extracellular] ⇌ Urea [cytosol]
   Genes: none (spontaneous)

243. sulfate transport in via proton symport, EC 2.A.53.-.-
   Sulfate [extracellular] + H+ [extracellular] ⇌ Sulfate [cytosol] + H+ [cytosol]
   Genes: UNIVERSAL

244. chlorideion transport out via diffusion
   Cl- [extracellular] ⇌ Cl- [cytosol]
   Genes: UNIVERSAL

245. magnesium transport via ABC system, EC 3.6.3.2, 7.2.2.m
   H2O [cytosol] + ATP [cytosol] + Mg [extracellular] → ADP [cytosol] + Phosphate [cytosol] + H+ [cytosol] + Mg [cytosol]
   Genes: UNIVERSAL

246. Fe3+-ABC transport, EC 3.6.3.30, 7.2.2.e
   H2O [cytosol] + ATP [cytosol] + fe3 [extracellular] → ADP [cytosol] + Phosphate [cytosol] + H+ [cytosol] + fe3 [cytosol]
   Genes: UNIVERSAL

247. iron (II) transport via ABC system
   H2O [cytosol] + ATP [cytosol] + Fe2+ [extracellular] → ADP [cytosol] + Phosphate [cytosol] + H+ [cytosol] + Fe2+ [cytosol]
   Genes: UNIVERSAL

248. ATP:NAD+ 2'-phosphotransferase, EC 2.7.1.23
   ATP + NAD ⇌ NADP + ADP  (cytosol)
   Genes: GAP FILLING

249. ATP:nucleoside-diphosphate phosphatransferase, EC 2.7.4.6
   ATP + GDP ⇌ ADP + GTP  (cytosol)
   Genes: GAP FILLING

250. UDP-N-acetyl-D-glucosamine 2-epimerase, EC 5.1.3.14
   H2O + UDP-N-acetylglucosamine ⇌ UDP + N-Acetyl-D-mannosamine  (cytosol)
   Genes: GAP FILLING

251. ATP:N-acyl-D-mannosamine 6-phosphotransferase, EC 2.7.1.60
   ATP + N-Acetyl-D-mannosamine ⇌ ADP + N-Acetylmannosamine 6-phosphate  (cytosol)
   Genes: GAP FILLING

252. UDP-N-acetyl-D-glucosamine 4-epimerase, EC 5.1.3.7
   UDP-N-acetylglucosamine ⇌ UDP-N-acetyl-D-galactosamine  (cytosol)
   Genes: GAP FILLING

253. TECA4S
   H2O + 30 UDP-glucose + 30 UDP-N-acetyl-D-galactosamine ⇌ 30 UDP + 30 UMP + tcam  (cytosol)
   Genes: INITIAL GAP FILLING

254. ATP:nucleoside-phosphate phosphotransferase, EC 2.7.4.4
   ATP + UMP ⇌ ADP + UDP  (cytosol)
   Genes: peg.220

255. ATP:nucleoside-diphosphate phosphatransferase, EC 2.7.4.6
   ATP + CDP ⇌ ADP + CTP  (cytosol)
   Genes: GAP FILLING

256. mRNA synthesis
   0.7706 ATP + 0.9496 GTP + 0.5853 CTP + 0.6331 UTP ⇌ 2.9386 PPi + mRNA  (cytosol)
   Genes: peg.153 and peg.163 and peg.203 and peg.303 and peg.454 and peg.468 and peg.545 and peg.546 and peg.558 and peg.561

257. D-glyceraldehyde 3-phosphate:NADP+ oxidoreductase, EC 1.2.1.9
   H2O + NADP + Glyceraldehyde3-phosphate ⇌ NADPH + 2 H+ + 3-Phosphoglycerate  (cytosol)
   Genes: GAP FILLING

258. dGTP triphosphohydrolase, EC 3.1.5.1
   H2O + dGTP ⇌ H+ + Deoxyguanosine + Triphosphate  (cytosol)
   Genes: GAP FILLING

259. adenylate kinase (Inorganic triphosphate), EC 2.7.4.3
   AMP + H+ + Triphosphate ⇌ ADP + PPi  (cytosol)
   Genes: peg.567

260. ATP:nucleoside-diphosphate phosphatransferase, EC 2.7.4.6
   ATP + dTDP ⇌ ADP + TTP  (cytosol)
   Genes: GAP FILLING

261. Manganese-ABC transport, EC 3.6.3.35, 3.A.1.15.-, 7.2.2.c
   H2O [cytosol] + ATP [cytosol] + Mn2+ [extracellular] → ADP [cytosol] + Phosphate [cytosol] + Mn2+ [cytosol] + H+ [cytosol]
   Genes: GAP FILLING

262. Zinc-ABC transport, EC 3.A.1.15.-, 7.2.2.s
   H2O [cytosol] + ATP [cytosol] + Zn2+ [extracellular] → ADP [cytosol] + Phosphate [cytosol] + Zn2+ [cytosol] + H+ [cytosol]
   Genes: GAP FILLING

263. Cobalt-ABC transport
   H2O [cytosol] + ATP [cytosol] + Co2+ [extracellular] → ADP [cytosol] + Phosphate [cytosol] + H+ [cytosol] + Co2+ [cytosol]
   Genes: GAP FILLING

264. Cytidine ion-coupled transport
   H+ [extracellular] + Cytidine [extracellular] ⇌ H+ [cytosol] + Cytidine [cytosol]
   Genes: GAP FILLING

265. ITP:cytidine 5'-phosphotransferase, EC 2.7.1.48
   ITP + Cytidine ⇌ CMP + IDP  (cytosol)
   Genes: peg.89

266. ATP:cytidine 5'-phosphotransferase, EC 2.7.1.48
   ATP + Cytidine ⇌ ADP + CMP  (cytosol)
   Genes: GAP FILLING

267. Branched chain amino acid:H+ symporter (Isoleucine)
   H+ [extracellular] + L-Isoleucine [extracellular] ⇌ H+ [cytosol] + L-Isoleucine [cytosol]
   Genes: GAP FILLING

268. FOLt
   H+ [extracellular] + Folate [extracellular] ⇌ H+ [cytosol] + Folate [cytosol]
   Genes: GAP FILLING

269. ARGt2
   L-Arginine [extracellular] + H+ [extracellular] → L-Arginine [cytosol] + H+ [cytosol]
   Genes: GAP FILLING

270. LYSt3r
   L-Lysine [cytosol] + H+ [extracellular] ⇌ L-Lysine [extracellular] + H+ [cytosol]
   Genes: GAP FILLING

271. ADNt2r
   H+ [extracellular] + Adenosine [extracellular] ⇌ H+ [cytosol] + Adenosine [cytosol]
   Genes: GAP FILLING

272. Adenosine aminohydrolase, EC 3.5.4.4
   H2O + H+ + Adenosine → NH3 + Inosine  (cytosol)
   Genes: GAP FILLING

273. riboflavin transport in/out via proton symport
   H+ [extracellular] + Riboflavin [extracellular] ⇌ H+ [cytosol] + Riboflavin [cytosol]
   Genes: GAP FILLING

274. ATP:riboflavin 5'-phosphotransferase, EC 2.7.1.26
   ATP + Riboflavin ⇌ ADP + FMN  (cytosol)
   Genes: GAP FILLING

275. ATP:FMN adenylyltransferase, EC 2.7.7.2
   ATP + FMN → PPi + FAD  (cytosol)
   Genes: GAP FILLING

276. L-tryptophan transport in via proton symport, EC 2.A.3.1.-
   L-Tryptophan [extracellular] + H+ [extracellular] ⇌ L-Tryptophan [cytosol] + H+ [cytosol]
   Genes: GAP FILLING

277. L-valine transport in via proton symport
   H+ [extracellular] + L-Valine [extracellular] ⇌ H+ [cytosol] + L-Valine [cytosol]
   Genes: GAP FILLING

278. Pantothenate sodium symporter
   PAN [extracellular] + Na+ [extracellular] ⇌ PAN [cytosol] + Na+ [cytosol]
   Genes: GAP FILLING

279. NMN permease
   Nicotinamide ribonucleotide [extracellular] ⇌ Nicotinamide ribonucleotide [cytosol]
   Genes: GAP FILLING

280. ATP:nicotinamide-nucleotide adenylyltransferase, EC 2.7.7.1
   ATP + Nicotinamide ribonucleotide ⇌ NAD + PPi  (cytosol)
   Genes: peg.335

281. Nicotinamide ribonucleotide phosphohydrolase, EC 3.1.3.5
   H2O + Nicotinamide ribonucleotide → Phosphate + H+ + N-Ribosylnicotinamide  (cytosol)
   Genes: peg.55

282. Copper transport via ABC system
   H2O [cytosol] + ATP [cytosol] + Cu2+ [extracellular] → ADP [cytosol] + Phosphate [cytosol] + Cu2+ [cytosol] + H+ [cytosol]
   Genes: GAP FILLING

283. Ca ATPase
   H2O [cytosol] + ATP [cytosol] + 2 Ca2+ [cytosol] ⇌ ADP [cytosol] + Phosphate [cytosol] + 2 Ca2+ [extracellular] + H+ [extracellular]
   Genes: GAP FILLING

284. D-ribose transport out via ABC system, EC 3.A.1.2.-
   H2O [cytosol] + ATP [cytosol] + D-Ribose [cytosol] → ADP [cytosol] + Phosphate [cytosol] + H+ [cytosol] + D-Ribose [extracellular]
   Genes: peg.600

285. D-Ribose ABC transport, EC 3.6.3.17
   H2O [cytosol] + ATP [cytosol] + D-Ribose [extracellular] → ADP [cytosol] + Phosphate [cytosol] + H+ [cytosol] + D-Ribose [cytosol]
   Genes: peg.600